One subsystem of Path2Models BMID000000140884, a genome-scale metabolic model of Synechococcus elongatus (strain PCC 7942): 1 reaction and 2 genes.
The model assigns no subsystems; reactions are grouped by the KEGG pathway of their KEGG reaction, so a group may be only a fragment of its pathway. Arrows are two-way because the pipeline did not curate directions.

- 2-oxoglutarate + L-tyrosine zwitterion <-> 3-(4-hydroxyphenyl)pyruvate + L-glutamate in the intracellular. L-tyrosine:2-oxoglutarate aminotransferase (EC 2.6.1.1, 2.6.1.5, 2.6.1.57, 2.6.1.9), encoded by Synpcc7942_2545 or Synpcc7942_1030. KEGG R00734.

Subsystem: Novobiocin biosynthesis